One subsystem of KBase model GCF_000011965.2, a genome-scale metabolic model of Ruegeria pomeroyi DSS-3: 18 reactions and 9 genes.
The model file names no subsystems; reactions are grouped by the subsystem or pathway that their identifiers have in BiGG, VMH, KEGG or MetaCyc, so a group may be only a fragment of its pathway.

- H2O + Phosphoenolpyruvate + D-Arabinose5-phosphate => Phosphate + 3-Deoxy-D-manno-octulosonate8-phosphate in the cytosol. phosphoenolpyruvate:D-arabinose-5-phosphate C-(1-carboxyvinyl)transferase (phosphate-hydrolysing, 2-carboxy-2-oxoethyl-forming) (EC 2.5.1.55, 4.1.2.16), encoded by SPO_RS04755.
- H2O + 3-Deoxy-D-manno-octulosonate8-phosphate => Phosphate + KDO in the cytosol. 3-Deoxy-D-manno-octulosonate-8-phosphate 8-phosphohydrolase (EC 3.1.3.45), no gene assigned.
- CTP + KDO => PPi + H+ + CMP-KDO in the cytosol. CTP:3-deoxy-D-manno-octulosonate cytidylyltransferase (EC 2.7.7.38), encoded by SPO_RS00190.
- CMP-KDO + KDO-lipid IV(A) => CMP + H+ + kdo2-lipid iva in the cytosol. CMP-3-deoxy-D-manno-oct-2-ulosonate:(KDO)-lipid IVA 3-deoxy-D-manno-oct-2-ulosonate transferase (EC 2.4.99.13), no gene assigned.
- kdo2-lipid iva + Dodecanoyl-ACP => Lauroyl-KDO2-lipid IV(A) + ACP in the cytosol. Endotoxin Synthesis (lauroyl transferase) (EC 2.3.1.-, 2.3.1.241), encoded by SPO_RS11705 and SPO_RS05370.
- Lauroyl-KDO2-lipid IV(A) + Myristoyl-ACP => kdo2-lipid a + ACP in the cytosol. Endotoxin Synthesis (myristoyl transferase) (EC 2.3.1.-), no gene assigned.
- CMP-KDO + Lipid IV(A) => CMP + H+ + KDO-lipid IV(A) in the cytosol. CMP-3-deoxy-D-manno-oct-2-ulosonate:lipid IVA 3-deoxy-D-manno-oct-2-ulosonate transferase (EC 2.4.99.12), no gene assigned.
- UDP-N-acetylglucosamine + H+ + HMA => UDP-3-O-(beta-hydroxymyristoyl)-N-acetylglucosamine + ACP in the cytosol. (R)-3-Hydroxytetradecanoly-[acyl-carrier-protein]:UDP-N-acetyl-glucosamine 3-O-(3-hydroxytetradecanoyl)transferase (EC 2.3.1.129), encoded by SPO_RS08495.
- H2O + UDP-3-O-(beta-hydroxymyristoyl)-N-acetylglucosamine <=> Acetate + UDP-3-O-(beta-hydroxymyristoyl)-D-glucosamine in the cytosol. UDP-3-O-[(3R)-3-hydroxymyristoyl]-N-acetylglucosamine amidohydrolase (EC 3.5.1.108), encoded by SPO_RS06115.
- UDP-3-O-(beta-hydroxymyristoyl)-D-glucosamine + HMA => UDP-2,3-bis(3-hydroxytetradecanoyl)glucosamine + ACP in the cytosol. (3R)-3-hydroxymyristoyl-[acyl-carrier protein]:UDP-3-O-[(3R)-3-hydroxymyristoyl]-alpha-D-glucosamine N-acetyltransferase (EC 2.3.1.191), encoded by SPO_RS09800.
- UDP-2,3-bis(3-hydroxytetradecanoyl)glucosamine + Lipid X <=> UDP + Lipid A disaccharide in the cytosol. UDP-2,3-bis(3-hydroxytetradecanoyl)glucosamine:2,3-bis-(3-hydroxytetradecanoyl)-alpha-D-glucosaminyl-1-phosphate 2,3-bis(3-hydroxytetradecanoyl)-glucosaminyltransferase (EC 2.4.1.182), encoded by SPO_RS08505.
- ATP + Lipid A disaccharide <=> ADP + H+ + Lipid IV(A) in the cytosol. ATP:2,3,2',3'-tetrakis(3-hydroxytetradecanoyl)-D-glucosaminyl-beta-D-1,6-glucosaminyl-alpha-phosphate 4-O'-phosphotransferase (EC 2.7.1.130), encoded by SPO_RS17440.
- H2O + UDP-2,3-bis(3-hydroxytetradecanoyl)glucosamine => 2 H+ + UMP + Lipid X in the cytosol. UDP-2,3-bis[(3R)-3-hydroxymyristoyl]-alpha-D-glucosamine 2,3-bis[(3R)-3-hydroxymyristoyl]-beta-D-glucosaminyl 1-phosphate phosphohydrolase (EC 3.6.1.54), no gene assigned.
- Sedoheptulose7-phosphate => D-Glycero-D-manno-heptose7-phosphate in the cytosol. D-glycero-beta-D-manno-heptose-7-phosphate aldose-ketose-isomerase (EC 5.3.1.28), no gene assigned.
- ATP + D-Glycero-D-manno-heptose7-phosphate => ADP + H+ + D-Glycero-D-manno-heptose1-7-bisphosphate in the cytosol. ATP:D-glycero-beta-D-manno-heptose 7-phosphate 1-phosphotransferase (EC 2.7.1.167), no gene assigned.
- H2O + D-Glycero-D-manno-heptose1-7-bisphosphate => Phosphate + D-Glycero-D-manno-heptose1-phosphate in the cytosol. D-glycero-beta-D-manno-heptose 1,7-bisphosphate 7-phosphohydrolase (EC 3.1.3.82), no gene assigned.
- ATP + D-Glycero-D-manno-heptose1-phosphate => PPi + ADP-D-glycero-D-manno-heptose in the cytosol. ATP:D-glycero-beta-D-manno-heptose 1-phosphate adenylyltransferase (EC 2.7.7.70), no gene assigned.
- ADP-D-glycero-D-manno-heptose => ADP-L-glycero-D-manno-heptose in the cytosol. ADP-D-glycero-D-manno-heptose 6-epimerase (EC 5.1.3.20), no gene assigned.

Genes: SPO_RS17440, SPO_RS04755, SPO_RS08505, SPO_RS09800, SPO_RS06115, SPO_RS00190, SPO_RS11705, SPO_RS05370, SPO_RS08495

Subsystem: Lipopolysaccharide biosynthesis